Pathway: Fatty acid degradation - Enterobacter sp. Crenshaw
KEGG pathway entc00071
Organism: Enterobacter sp. Crenshaw (Prokaryotes > Bacteria > Enterobacteria > Enterobacter)
Genes are placed on KEGG's reference pathway by orthology. The organism may not use every step.
Only part of this genome's gene assignments is listed here.
Class: Metabolism > Lipid metabolism

beta-Oxidation (module M00087, complete in this genome):
Step 1: Palmitoyl-CoA => trans-Hexadec-2-enoyl-CoA. Palmitoyl-CoA + FAD <=> trans-Hexadec-2-enoyl-CoA + FADH2 (R01279, EC 1.3.99.-). Catalysed by acyl-CoA dehydrogenase: fadE (NWV12_04055).
Step 2: trans-Hexadec-2-enoyl-CoA <=> (S)-3-Hydroxyhexadecanoyl-CoA. (S)-3-Hydroxyhexadecanoyl-CoA <=> trans-Hexadec-2-enoyl-CoA + H2O (R04738, EC 4.2.1.17). Catalysed by 3-hydroxyacyl-CoA dehydrogenase / enoyl-CoA hydratase / 3-hydroxybutyryl-CoA epimerase: fadJ (NWV12_15595); 3-hydroxyacyl-CoA dehydrogenase / enoyl-CoA hydratase / 3-hydroxybutyryl-CoA epimerase / enoyl-CoA isomerase: fadB (NWV12_20970).
Step 3: (S)-3-Hydroxyhexadecanoyl-CoA <=> 3-Oxopalmitoyl-CoA. (S)-3-Hydroxyhexadecanoyl-CoA + NAD+ <=> 3-Oxopalmitoyl-CoA + NADH + H+ (R04737, EC 1.1.1.35). Catalysed by 3-hydroxyacyl-CoA dehydrogenase / enoyl-CoA hydratase / 3-hydroxybutyryl-CoA epimerase: fadJ; 3-hydroxyacyl-CoA dehydrogenase / enoyl-CoA hydratase / 3-hydroxybutyryl-CoA epimerase / enoyl-CoA isomerase: fadB.
Step 4: 3-Oxopalmitoyl-CoA <=> Tetradecanoyl-CoA + Acetyl-CoA. Tetradecanoyl-CoA + Acetyl-CoA <=> CoA + 3-Oxopalmitoyl-CoA (R03991, EC 2.3.1.16). Catalysed by acetyl-CoA acyltransferase: fadI (NWV12_15600), fadA (NWV12_20975).
Step 5: Tetradecanoyl-CoA => trans-Tetradec-2-enoyl-CoA. Tetradecanoyl-CoA + FAD <=> trans-Tetradec-2-enoyl-CoA + FADH2 (R03990, EC 1.3.99.-). Catalysed by acyl-CoA dehydrogenase: fadE.
Step 6: trans-Tetradec-2-enoyl-CoA <=> (S)-3-Hydroxytetradecanoyl-CoA. (S)-3-Hydroxytetradecanoyl-CoA <=> trans-Tetradec-2-enoyl-CoA + H2O (R04740, EC 4.2.1.17). Catalysed by 3-hydroxyacyl-CoA dehydrogenase / enoyl-CoA hydratase / 3-hydroxybutyryl-CoA epimerase: fadJ; 3-hydroxyacyl-CoA dehydrogenase / enoyl-CoA hydratase / 3-hydroxybutyryl-CoA epimerase / enoyl-CoA isomerase: fadB.
Step 7: (S)-3-Hydroxytetradecanoyl-CoA <=> 3-Oxotetradecanoyl-CoA. (S)-3-Hydroxytetradecanoyl-CoA + NAD+ <=> 3-Oxotetradecanoyl-CoA + NADH (R04739, EC 1.1.1.35). Catalysed by 3-hydroxyacyl-CoA dehydrogenase / enoyl-CoA hydratase / 3-hydroxybutyryl-CoA epimerase: fadJ; 3-hydroxyacyl-CoA dehydrogenase / enoyl-CoA hydratase / 3-hydroxybutyryl-CoA epimerase / enoyl-CoA isomerase: fadB.
Step 8: 3-Oxotetradecanoyl-CoA <=> Lauroyl-CoA + Acetyl-CoA. Lauroyl-CoA + Acetyl-CoA <=> CoA + 3-Oxotetradecanoyl-CoA (R03858, EC 2.3.1.16). Catalysed by acetyl-CoA acyltransferase: fadI, fadA.
Step 9: Lauroyl-CoA => 2-trans-Dodecenoyl-CoA. Lauroyl-CoA + FAD <=> 2-trans-Dodecenoyl-CoA + FADH2 (R03857, EC 1.3.99.-). Catalysed by acyl-CoA dehydrogenase: fadE.
Step 10: 2-trans-Dodecenoyl-CoA <=> (S)-3-Hydroxydodecanoyl-CoA. (S)-3-Hydroxydodecanoyl-CoA <=> 2-trans-Dodecenoyl-CoA + H2O (R04170, EC 4.2.1.17). Catalysed by 3-hydroxyacyl-CoA dehydrogenase / enoyl-CoA hydratase / 3-hydroxybutyryl-CoA epimerase: fadJ; 3-hydroxyacyl-CoA dehydrogenase / enoyl-CoA hydratase / 3-hydroxybutyryl-CoA epimerase / enoyl-CoA isomerase: fadB.
Step 11: (S)-3-Hydroxydodecanoyl-CoA <=> 3-Oxododecanoyl-CoA. (S)-3-Hydroxydodecanoyl-CoA + NAD+ <=> 3-Oxododecanoyl-CoA + NADH + H+ (R04741, EC 1.1.1.35). Catalysed by 3-hydroxyacyl-CoA dehydrogenase / enoyl-CoA hydratase / 3-hydroxybutyryl-CoA epimerase: fadJ; 3-hydroxyacyl-CoA dehydrogenase / enoyl-CoA hydratase / 3-hydroxybutyryl-CoA epimerase / enoyl-CoA isomerase: fadB.
Step 12: 3-Oxododecanoyl-CoA <=> Decanoyl-CoA + Acetyl-CoA. Decanoyl-CoA + Acetyl-CoA <=> CoA + 3-Oxododecanoyl-CoA (R04742, EC 2.3.1.16). Catalysed by acetyl-CoA acyltransferase: fadI, fadA.
Step 13: Decanoyl-CoA => trans-Dec-2-enoyl-CoA. Decanoyl-CoA + FAD <=> trans-Dec-2-enoyl-CoA + FADH2 (R04754, EC 1.3.99.-). Catalysed by acyl-CoA dehydrogenase: fadE.
Step 14: trans-Dec-2-enoyl-CoA <=> (S)-Hydroxydecanoyl-CoA. (S)-Hydroxydecanoyl-CoA <=> trans-Dec-2-enoyl-CoA + H2O (R04744, EC 4.2.1.17). Catalysed by 3-hydroxyacyl-CoA dehydrogenase / enoyl-CoA hydratase / 3-hydroxybutyryl-CoA epimerase: fadJ; 3-hydroxyacyl-CoA dehydrogenase / enoyl-CoA hydratase / 3-hydroxybutyryl-CoA epimerase / enoyl-CoA isomerase: fadB.
Step 15: (S)-Hydroxydecanoyl-CoA <=> 3-Oxodecanoyl-CoA. Reaction R04743.
Step 16: 3-Oxodecanoyl-CoA <=> Octanoyl-CoA + Acetyl-CoA. Octanoyl-CoA + Acetyl-CoA <=> CoA + 3-Oxodecanoyl-CoA (R03778, EC 2.3.1.16). Catalysed by acetyl-CoA acyltransferase: fadI, fadA.
Step 17: Octanoyl-CoA => trans-Oct-2-enoyl-CoA. Octanoyl-CoA + FAD <=> trans-Oct-2-enoyl-CoA + FADH2 (R03777, EC 1.3.99.-). Catalysed by acyl-CoA dehydrogenase: fadE.
Step 18: trans-Oct-2-enoyl-CoA <=> (S)-3-Hydroxyoctanoyl-CoA. (S)-3-Hydroxyoctanoyl-CoA <=> trans-Oct-2-enoyl-CoA + H2O (R04746, EC 4.2.1.17). Catalysed by 3-hydroxyacyl-CoA dehydrogenase / enoyl-CoA hydratase / 3-hydroxybutyryl-CoA epimerase: fadJ; 3-hydroxyacyl-CoA dehydrogenase / enoyl-CoA hydratase / 3-hydroxybutyryl-CoA epimerase / enoyl-CoA isomerase: fadB.
Step 19: (S)-3-Hydroxyoctanoyl-CoA <=> 3-Oxooctanoyl-CoA. (S)-3-Hydroxyoctanoyl-CoA + NAD+ <=> 3-Oxooctanoyl-CoA + NADH + H+ (R04745, EC 1.1.1.35). Catalysed by 3-hydroxyacyl-CoA dehydrogenase / enoyl-CoA hydratase / 3-hydroxybutyryl-CoA epimerase: fadJ; 3-hydroxyacyl-CoA dehydrogenase / enoyl-CoA hydratase / 3-hydroxybutyryl-CoA epimerase / enoyl-CoA isomerase: fadB.
Step 20: 3-Oxooctanoyl-CoA <=> Hexanoyl-CoA + Acetyl-CoA. Hexanoyl-CoA + Acetyl-CoA <=> CoA + 3-Oxooctanoyl-CoA (R04747, EC 2.3.1.16). Catalysed by acetyl-CoA acyltransferase: fadI, fadA.
Step 21: Hexanoyl-CoA => trans-Hex-2-enoyl-CoA. Hexanoyl-CoA + FAD <=> trans-Hex-2-enoyl-CoA + FADH2 (R04751, EC 1.3.99.-). Catalysed by acyl-CoA dehydrogenase: fadE.
Step 22: trans-Hex-2-enoyl-CoA <=> (S)-Hydroxyhexanoyl-CoA. (S)-Hydroxyhexanoyl-CoA <=> trans-Hex-2-enoyl-CoA + H2O (R04749, EC 4.2.1.17). Catalysed by 3-hydroxyacyl-CoA dehydrogenase / enoyl-CoA hydratase / 3-hydroxybutyryl-CoA epimerase: fadJ; 3-hydroxyacyl-CoA dehydrogenase / enoyl-CoA hydratase / 3-hydroxybutyryl-CoA epimerase / enoyl-CoA isomerase: fadB.
Step 23: (S)-Hydroxyhexanoyl-CoA <=> 3-Oxohexanoyl-CoA. (S)-Hydroxyhexanoyl-CoA + NAD+ <=> 3-Oxohexanoyl-CoA + NADH + H+ (R04748, EC 1.1.1.35). Catalysed by 3-hydroxyacyl-CoA dehydrogenase / enoyl-CoA hydratase / 3-hydroxybutyryl-CoA epimerase: fadJ; 3-hydroxyacyl-CoA dehydrogenase / enoyl-CoA hydratase / 3-hydroxybutyryl-CoA epimerase / enoyl-CoA isomerase: fadB.
Step 24: 3-Oxohexanoyl-CoA <=> Butanoyl-CoA + Acetyl-CoA. Acetyl-CoA + Butanoyl-CoA <=> CoA + 3-Oxohexanoyl-CoA (R01177, EC 2.3.1.16). Catalysed by acetyl-CoA acyltransferase: fadI, fadA.
Step 25: Butanoyl-CoA => Crotonoyl-CoA. Butanoyl-CoA + FAD <=> FADH2 + Crotonoyl-CoA (R01175, EC 1.3.99.-). Catalysed by acyl-CoA dehydrogenase: fadE.
Step 26: Crotonoyl-CoA <=> (S)-3-Hydroxybutanoyl-CoA. (S)-3-Hydroxybutanoyl-CoA <=> Crotonoyl-CoA + H2O (R03026, EC 4.2.1.17). Catalysed by 3-hydroxyacyl-CoA dehydrogenase / enoyl-CoA hydratase / 3-hydroxybutyryl-CoA epimerase: fadJ; 3-hydroxyacyl-CoA dehydrogenase / enoyl-CoA hydratase / 3-hydroxybutyryl-CoA epimerase / enoyl-CoA isomerase: fadB.
Step 27: (S)-3-Hydroxybutanoyl-CoA <=> Acetoacetyl-CoA. (S)-3-Hydroxybutanoyl-CoA + NAD+ <=> Acetoacetyl-CoA + NADH + H+ (R01975, EC 1.1.1.35). Catalysed by 3-hydroxyacyl-CoA dehydrogenase / enoyl-CoA hydratase / 3-hydroxybutyryl-CoA epimerase: fadJ; 3-hydroxyacyl-CoA dehydrogenase / enoyl-CoA hydratase / 3-hydroxybutyryl-CoA epimerase / enoyl-CoA isomerase: fadB.
Step 28: Acetoacetyl-CoA <=> Acetyl-CoA. 2 Acetyl-CoA <=> CoA + Acetoacetyl-CoA (R00238, EC 2.3.1.16). Catalysed by acetyl-CoA acyltransferase: fadI, fadA.

Further reactions:
  Hexadecanoic acid <=> Palmitoyl-CoA. ATP + Hexadecanoic acid + CoA <=> AMP + Palmitoyl-CoA + Diphosphate (R01280, EC 6.2.1.3). Catalysed by long-chain-fatty-acid---CoA ligase: fadD (NWV12_13215).
  (S)-3-Hydroxybutanoyl-CoA <=> (R)-3-Hydroxybutanoyl-CoA (R03276, EC 5.1.2.3). Catalysed by 3-hydroxyacyl-CoA dehydrogenase / enoyl-CoA hydratase / 3-hydroxybutyryl-CoA epimerase: fadJ; 3-hydroxyacyl-CoA dehydrogenase / enoyl-CoA hydratase / 3-hydroxybutyryl-CoA epimerase / enoyl-CoA isomerase: fadB.
  Acyl-carrier protein + Long-chain fatty acid <=> Long-chain acyl-[acyl-carrier protein]. ATP + Long-chain fatty acid + Acyl-carrier protein <=> AMP + Diphosphate + Long-chain acyl-[acyl-carrier protein] (R01406, EC 6.2.1.20). Catalysed by acyl-[acyl-carrier-protein]-phospholipid O-acyltransferase / long-chain-fatty-acid--[acyl-carrier-protein] ligase: aas (NWV12_17805).
  cis,cis-3,6-Dodecadienoyl-CoA <=> trans,cis-Lauro-2,6-dienoyl-CoA (R04756, EC 5.3.3.8). Catalysed by 3-hydroxyacyl-CoA dehydrogenase / enoyl-CoA hydratase / 3-hydroxybutyryl-CoA epimerase / enoyl-CoA isomerase: fadB.
  Primary alcohol <=> Aldehyde. Primary alcohol + NAD+ <=> Aldehyde + NADH + H+ (R00623, EC 1.1.1.1). Catalysed by acetaldehyde dehydrogenase / alcohol dehydrogenase: adhE (NWV12_12690).

Modules complete in this genome:
  beta-Oxidation, acyl-CoA synthesis (M00086)
  beta-Oxidation (M00087)
